A KEGG organism pathway
Organism: Blochmannia endosymbiont of Camponotus (Colobopsis) obliquus 757 (Prokaryotes > Bacteria > Enterobacteria > Blochmanniella)
Genes are placed on KEGG's reference pathway by orthology. The organism may not use every step.

Reaction sequence 1 (genes listed for only part of it)
1. L-Aspartate => 4-Phospho-L-aspartate. ATP + L-Aspartate <=> ADP + 4-Phospho-L-aspartate (R00480, EC 2.7.2.4). Catalysed by bifunctional aspartokinase / homoserine dehydrogenase 1: thrA (BOBLI757_112).
2. 4-Phospho-L-aspartate => L-Aspartate 4-semialdehyde. L-Aspartate 4-semialdehyde + Orthophosphate + NADP+ <=> 4-Phospho-L-aspartate + NADPH + H+ (R02291, EC 1.2.1.11). Catalysed by aspartate-semialdehyde dehydrogenase: asd (BOBLI757_582).
3. L-Aspartate 4-semialdehyde => (2S,4S)-4-Hydroxy-2,3,4,5-tetrahydrodipicolinate. L-Aspartate 4-semialdehyde + Pyruvate <=> (2S,4S)-4-Hydroxy-2,3,4,5-tetrahydrodipicolinate + H2O (R10147, EC 4.3.3.7). Catalysed by 4-hydroxy-tetrahydrodipicolinate synthase: dapA (BOBLI757_522).
4. (2S,4S)-4-Hydroxy-2,3,4,5-tetrahydrodipicolinate => 2,3,4,5-Tetrahydrodipicolinate. 2,3,4,5-Tetrahydrodipicolinate + NAD+ + H2O <=> (2S,4S)-4-Hydroxy-2,3,4,5-tetrahydrodipicolinate + NADH + H+ (R04198, EC 1.17.1.8). Catalysed by 4-hydroxy-tetrahydrodipicolinate reductase: dapB (BOBLI757_122). Alternatively: 2,3,4,5-Tetrahydrodipicolinate + NADP+ + H2O <=> (2S,4S)-4-Hydroxy-2,3,4,5-tetrahydrodipicolinate + NADPH + H+ (R04199, EC 1.17.1.8). Catalysed by 4-hydroxy-tetrahydrodipicolinate reductase: dapB.
5. 2,3,4,5-Tetrahydrodipicolinate => N-Succinyl-2-L-amino-6-oxoheptanedioate. Succinyl-CoA + 2,3,4,5-Tetrahydrodipicolinate + H2O <=> CoA + N-Succinyl-2-L-amino-6-oxoheptanedioate (R04365, EC 2.3.1.117). Catalysed by 2,3,4,5-tetrahydropyridine-2,6-dicarboxylate N-succinyltransferase: dapD (BOBLI757_271).
6. N-Succinyl-2-L-amino-6-oxoheptanedioate <=> N-Succinyl-LL-2,6-diaminoheptanedioate. Reaction R04475. No gene is listed for this step.
7. N-Succinyl-LL-2,6-diaminoheptanedioate => LL-2,6-Diaminoheptanedioate. N-Succinyl-LL-2,6-diaminoheptanedioate + H2O <=> Succinate + LL-2,6-Diaminoheptanedioate (R02734, EC 3.5.1.18). Catalysed by succinyl-diaminopimelate desuccinylase: dapE (BOBLI757_521).
8. LL-2,6-Diaminoheptanedioate <=> meso-2,6-Diaminoheptanedioate (R02735, EC 5.1.1.7). Catalysed by diaminopimelate epimerase: dapF (BOBLI757_588).
9. meso-2,6-Diaminoheptanedioate => L-Lysine. meso-2,6-Diaminoheptanedioate <=> L-Lysine + CO2 (R00451, EC 4.1.1.20). Catalysed by diaminopimelate decarboxylase: lysA (BOBLI757_264).

Further reactions
  meso-2,6-Diaminoheptanedioate => UDP-N-acetylmuramoyl-L-alanyl-gamma-D-glutamyl-meso-2,6-diaminopimelate. ATP + UDP-N-acetylmuramoyl-L-alanyl-D-glutamate + meso-2,6-Diaminoheptanedioate <=> ADP + Orthophosphate + UDP-N-acetylmuramoyl-L-alanyl-gamma-D-glutamyl-meso-2,6-diaminopimelate (R02788, EC 6.3.2.13). Catalysed by UDP-N-acetylmuramoyl-L-alanyl-D-glutamate--2,6-diaminopimelate ligase: murE (BOBLI757_137).
  UDP-N-acetylmuramoyl-L-alanyl-gamma-D-glutamyl-meso-2,6-diaminopimelate => UDP-N-acetylmuramoyl-L-alanyl-D-glutamyl-6-carboxy-L-lysyl-D-alanyl-D-alanine. ATP + UDP-N-acetylmuramoyl-L-alanyl-gamma-D-glutamyl-meso-2,6-diaminopimelate + D-Alanyl-D-alanine <=> ADP + Orthophosphate + UDP-N-acetylmuramoyl-L-alanyl-D-glutamyl-6-carboxy-L-lysyl-D-alanyl-D-alanine (R04617, EC 6.3.2.10). Catalysed by UDP-N-acetylmuramoyl-tripeptide--D-alanyl-D-alanine ligase: murF (BOBLI757_138).
  L-Homoserine <=> L-Aspartate 4-semialdehyde. L-Homoserine + NAD+ <=> L-Aspartate 4-semialdehyde + NADH + H+ (R01773, EC 1.1.1.3). Catalysed by bifunctional aspartokinase / homoserine dehydrogenase 1: thrA.
  L-Homoserine <=> L-Aspartate 4-semialdehyde. L-Homoserine + NADP+ <=> L-Aspartate 4-semialdehyde + NADPH + H+ (R01775, EC 1.1.1.3). Catalysed by bifunctional aspartokinase / homoserine dehydrogenase 1: thrA.

Compounds on the reference map, across all species
Acetyl-CoA; 2-Oxoglutarate; L-Lysine; L-Aspartate; L-Homoserine; 2-Oxoadipate; L-Aspartate 4-semialdehyde; N6-(L-1,3-Dicarboxypropyl)-L-lysine; LL-2,6-Diaminoheptanedioate; meso-2,6-Diaminoheptanedioate; L-2-Aminoadipate; (R)-2-Hydroxybutane-1,2,4-tricarboxylate; 4-Phospho-L-aspartate; L-2-Amino-6-oxoheptanedioate; 2,3,4,5-Tetrahydrodipicolinate; (Z)-But-1-ene-1,2,4-tricarboxylate; L-2-Aminoadipate 6-semialdehyde; N6-Acetyl-LL-2,6-diaminoheptanedioate; N-Succinyl-LL-2,6-diaminoheptanedioate; N-Succinyl-2-L-amino-6-oxoheptanedioate; UDP-N-acetylmuramoyl-L-alanyl-gamma-D-glutamyl-meso-2,6-diaminopimelate; UDP-N-acetylmuramoyl-L-alanyl-D-glutamyl-6-carboxy-L-lysyl-D-alanyl-D-alanine; alpha-Aminoadipoyl-S-acyl enzyme; N-Acetyl-L-2-amino-6-oxopimelate; L-2-Aminoadipate adenylate; Homoisocitrate; L-Pyrrolysine; LysW-gamma-L-alpha-aminoadipate; LysW-gamma-L-alpha-aminoadipyl 6-phosphate; LysW-gamma-L-alpha-aminoadipate 6-semialdehyde; LysW-gamma-L-lysine; (2S,4S)-4-Hydroxy-2,3,4,5-tetrahydrodipicolinate; (2R,3R)-3-Methylornithine; (2R,3R)-3-Methylornithinyl-N6-lysine; (2R,3R)-3-Methylglutamyl-5-semialdehyde-N6-lysine

Name of this pathway: Lysine biosynthesis - Blochmannia endosymbiont of Camponotus (Colobopsis) obliquus 757
KEGG pathway ben00300
Class: Metabolism > Amino acid metabolism

Related pathways
  Glycolysis / Gluconeogenesis; Citrate cycle (TCA cycle); Alanine, aspartate and glutamate metabolism; Glycine, serine and threonine metabolism; Lysine degradation; Peptidoglycan biosynthesis; Pyruvate metabolism
